Transport, Outer Membrane Porin in Escherichia coli str. K-12 substr. MG1655 (part 2 of 2)
Subsystem of iJO1366 (dn8-bit/Muacc), a genome-scale metabolic model of Escherichia coli str. K-12 substr. MG1655. It holds 270 reactions and 7 genes.

136. N-acetyl-D-mannosamine transport via diffusion (extracellular to periplasm)
   N-Acetyl-D-mannosamine [extracellular] <-> N-Acetyl-D-mannosamine [periplasm]
   Genes: ((phoE or ompF) or ompN) or ompC

137. pyridoxine transport via diffusion (extracellular)
   Pyridoxine [extracellular] <-> Pyridoxine [periplasm]
   Genes: ((ompC or ompF) or ompN) or phoE

138. 3-hydroxycinnamic acid transport via diffusion (extracellular to periplasm)
   3-hydroxycinnamic acid [extracellular] <-> 3-hydroxycinnamic acid [periplasm]
   Genes: ((phoE or ompF) or ompN) or ompC

139. L-valine transport via diffusion (extracellular to periplasm)
   L-Valine [extracellular] <-> L-Valine [periplasm]
   Genes: ((phoE or ompF) or ompN) or ompC

140. copper (Cu+2) transport via diffusion (extracellular to periplasm)
   Cu2+ [extracellular] <-> Cu2+ [periplasm]
   Genes: ((ompC or phoE) or ompF) or ompN

141. Glycerol-3-phosphate transport via diffusion (extracellular to periplasm)
   Glycerol 3-phosphate [extracellular] <-> Glycerol 3-phosphate [periplasm]
   Genes: ((phoE or ompF) or ompN) or ompC

142. D-tartrate transport via diffusion (extracellular to periplasm)
   D-tartrate [extracellular] <-> D-tartrate [periplasm]
   Genes: ((ompN or ompC) or phoE) or ompF

143. Tartrate transport via diffusion (extracellular to periplasm)
   L-tartrate [extracellular] <-> L-tartrate [periplasm]
   Genes: ((phoE or ompF) or ompN) or ompC

144. formaldehyde transport via diffusion (extracellular to periplasm)
   Formaldehyde [extracellular] <-> Formaldehyde [periplasm]
   Genes: ((phoE or ompF) or ompN) or ompC

145. phopho-L-tyrosine transport via diffusion (extracellular to periplasm)
   Phosphotyrosine [extracellular] <-> Phosphotyrosine [periplasm]
   Genes: ((ompC or phoE) or ompF) or ompN

146. pyridoxamine transport via diffusion (extracellular)
   Pyridoxamine [extracellular] <-> Pyridoxamine [periplasm]
   Genes: ((ompC or ompF) or ompN) or phoE

147. GDP transport via diffusion (extracellular to periplasm)
   GDP [extracellular] <-> GDP [periplasm]
   Genes: ((ompN or ompC) or ompF) or phoE

148. L-threonine transport via diffusion (extracellular to periplasm)
   L-Threonine [extracellular] <-> L-Threonine [periplasm]
   Genes: ((phoE or ompF) or ompN) or ompC

149. dAMP transport via diffusion (extracellular to periplasm)
   dAMP [extracellular] <-> dAMP [periplasm]
   Genes: ((phoE or ompF) or ompN) or ompC

150. sulfoaceate transport via diffusion (extracellular to periplasm)
   sulfoacetate [extracellular] <-> sulfoacetate [periplasm]
   Genes: ((ompN or ompC) or phoE) or ompF

151. L-tyrosine transport via diffusion (extracellular to periplasm)
   L-Tyrosine [extracellular] <-> L-Tyrosine [periplasm]
   Genes: ((phoE or ompF) or ompN) or ompC

152. nitric oxide transport via diffusion (extracellular to periplasm)
   Nitric oxide [extracellular] <-> Nitric oxide [periplasm]
   Genes: ((phoE or ompF) or ompN) or ompC

153. 4-aminobutyrate transport via diffusion (extracellular to periplasm)
   4-Aminobutanoate [extracellular] <-> 4-Aminobutanoate [periplasm]
   Genes: ((phoE or ompF) or ompN) or ompC

154. agmatine transport via diffusion (extracellular to periplasm)
   Agmatine [extracellular] <-> Agmatine [periplasm]
   Genes: ((phoE or ompF) or ompN) or ompC

155. glycero-3-phosphocholine transport via diffusion (extracellular to periplasm)
   sn-Glycero-3-phosphocholine [extracellular] <-> sn-Glycero-3-phosphocholine [periplasm]
   Genes: ((phoE or ompF) or ompN) or ompC

156. IMP transport via diffusion (extracellular to periplasm)
   IMP [extracellular] <-> IMP [periplasm]
   Genes: ((phoE or ompF) or ompN) or ompC

157. glycerol transport via diffusion (extracellular to periplasm)
   Glycerol [extracellular] <-> Glycerol [periplasm]
   Genes: ((phoE or ompF) or ompN) or ompC

158. L-fucose transport via diffusion (extracellular to periplasm)
   L-Fucose [extracellular] <-> L-Fucose [periplasm]
   Genes: ((phoE or ompF) or ompN) or ompC

159. fructose 6-phosphate transport via diffusion (extracellular to periplasm)
   D-Fructose 6-phosphate [extracellular] <-> D-Fructose 6-phosphate [periplasm]
   Genes: ((phoE or ompF) or ompN) or ompC

160. cytidine transport via diffusion (extracellular to periplasm)
   Cytidine [extracellular] <-> Cytidine [periplasm]
   Genes: ((phoE or ompF) or ompN) or ompC

161. Allose transport via diffusion (extracellular to periplasm)
   D-Allose [extracellular] <-> D-Allose [periplasm]
   Genes: ((phoE or ompF) or ompN) or ompC

162. pyridoxal transport via diffusion (extracellular)
   Pyridoxal [extracellular] <-> Pyridoxal [periplasm]
   Genes: ((ompC or ompF) or ompN) or phoE

163. LalaDgluMdapDala (pentapeptide) transport via diffusion (extracellular to periplasm)
   L-alanine-D-glutamate-meso-2,6-diaminoheptanedioate-D-alanine [extracellular] <-> L-alanine-D-glutamate-meso-2,6-diaminoheptanedioate-D-alanine [periplasm]
   Genes: ((phoE or ompF) or ompN) or ompC

164. Nicotinic acid transport via diffusion (extracellular to periplasm)
   Nicotinate [extracellular] <-> Nicotinate [periplasm]
   Genes: ((phoE or ompF) or ompN) or ompC

165. nitrite transport via diffusion (extracellular to periplasm)
   Nitrite [extracellular] <-> Nitrite [periplasm]
   Genes: ((phoE or ompF) or ompN) or ompC

166. D-xylose transport via diffusion (extracellular to periplasm)
   D-Xylose [extracellular] <-> D-Xylose [periplasm]
   Genes: ((phoE or ompF) or ompN) or ompC

167. L-alanine transport via diffusion (extracellular to periplasm)
   L-Alanine [extracellular] <-> L-Alanine [periplasm]
   Genes: ((phoE or ompF) or ompN) or ompC

168. (S)-Propane-1,2-diol transport via diffusion (extracellular to periplasm)
   (S)-Propane-1,2-diol [extracellular] <-> (S)-Propane-1,2-diol [periplasm]
   Genes: ((phoE or ompF) or ompN) or ompC

169. UDPglucose transport via diffusion (extracellular to periplasm)
   UDPglucose [extracellular] <-> UDPglucose [periplasm]
   Genes: ((phoE or ompF) or ompN) or ompC

170. L-ascorbate transport via diffusion (extracellular to periplasm)
   L-Ascorbate [extracellular] <-> L-Ascorbate [periplasm]
   Genes: ((phoE or ompF) or ompN) or ompC

171. L-cysteine transport via diffusion (extracellular to periplasm)
   L-Cysteine [extracellular] <-> L-Cysteine [periplasm]
   Genes: ((phoE or ompF) or ompN) or ompC

172. psicoselysine transporter via diffusion (extracellular)
   psicoselysine [extracellular] <-> psicoselysine [periplasm]
   Genes: ((ompC or ompN) or phoE) or ompF

173. SO2 transport via diffusion (extracellular to periplasm)
   sulfur dioxide [extracellular] <-> sulfur dioxide [periplasm]
   Genes: ((phoE or ompF) or ompN) or ompC

174. D-fructuronate transport via diffusion (extracellular)
   D-Fructuronate [extracellular] <-> D-Fructuronate [periplasm]
   Genes: ((phoE or ompF) or ompN) or ompC

175. thymine transport via diffusion (extracellular to periplasm)
   Thymine [extracellular] <-> Thymine [periplasm]
   Genes: ((ompF or ompN) or ompC) or phoE

176. iron (II) transport via diffusion (extracellular to periplasm)
   Fe2+ [extracellular] <-> Fe2+ [periplasm]
   Genes: ((phoE or ompF) or ompN) or ompC

177. isethionate transport via diffusion (extracellular to periplasm)
   Isethionic acid [extracellular] <-> Isethionic acid [periplasm]
   Genes: ((phoE or ompF) or ompN) or ompC

178. L-Cysteinylglycine transport via diffusion (extracellular to periplasm)
   Cys-Gly [extracellular] <-> Cys-Gly [periplasm]
   Genes: ((phoE or ompF) or ompN) or ompC

179. L-galactonate transport via diffusion (extracellular to periplasm)
   L-Galactonate [extracellular] <-> L-Galactonate [periplasm]
   Genes: ((ompC or ompN) or ompF) or phoE

180. cadmium (Cd+2) transport via diffusion (extracellular to periplasm)
   Cadmium [extracellular] <-> Cadmium [periplasm]
   Genes: ((phoE or ompF) or ompN) or ompC

181. arbutin transport via diffusion (extracellular to periplasm)
   Arbutin [extracellular] -> Arbutin [periplasm]
   Genes: ((ompC or ompN) or phoE) or ompF

182. Lactose transport via diffusion (extracellular to periplasm)
   Lactose [extracellular] <-> Lactose [periplasm]
   Genes: ((phoE or ompF) or ompN) or ompC

183. beta D-galactose transport via diffusion (extracellular to periplasm)
   beta D-Galactose [extracellular] <-> beta D-Galactose [periplasm]
   Genes: ((phoE or ompF) or ompN) or ompC

184. glucose transport via diffusion (extracellular to periplasm)
   D-Glucose [extracellular] <-> D-Glucose [periplasm]
   Genes: ((phoE or ompF) or ompN) or ompC

185. thymidine transport via diffusion (extracellular to periplasm)
   Thymidine [extracellular] <-> Thymidine [periplasm]
   Genes: ((phoE or ompF) or ompN) or ompC

186. sodium transport via diffusion (extracellular to periplasm)
   Sodium [extracellular] <-> Sodium [periplasm]
   Genes: ((phoE or ompF) or ompN) or ompC

187. choline transport via diffusion (extracellular to periplasm)
   Choline [extracellular] <-> Choline [periplasm]
   Genes: ((phoE or ompF) or ompN) or ompC

188. 2,3-diaminopropionate transport via diffusion
   2,3-diaminopropionate [extracellular] <-> 2,3-diaminopropionate [periplasm]
   Genes: ((phoE or ompF) or ompN) or ompC

189. glycerophoglycerol transport via diffusion (extracellular to periplasm)
   Glycerophosphoglycerol [extracellular] <-> Glycerophosphoglycerol [periplasm]
   Genes: ((phoE or ompF) or ompN) or ompC

190. D-glucarate transport via diffusion (extracellular to periplasm)
   D-Glucarate [extracellular] <-> D-Glucarate [periplasm]
   Genes: ((phoE or ompF) or ompN) or ompC

191. L-glutamate transport via diffusion (extracellular to periplasm)
   L-Glutamate [extracellular] <-> L-Glutamate [periplasm]
   Genes: ((phoE or ompF) or ompN) or ompC

192. nickel transport via diffusion (extracellular to periplasm)
   nickel [extracellular] <-> nickel [periplasm]
   Genes: ((phoE or ompF) or ompN) or ompC

193. L-proline transport via diffusion (extracellular to periplasm)
   L-Proline [extracellular] <-> L-Proline [periplasm]
   Genes: ((ompN or ompC) or phoE) or ompF

194. Methanol transport via diffusion (extracellular to periplasm)
   Methanol [extracellular] <-> Methanol [periplasm]
   Genes: ((ompN or ompF) or ompC) or phoE

195. L-asparagine transport via diffusion (extracellular to periplasm)
   L-Asparagine [extracellular] <-> L-Asparagine [periplasm]
   Genes: ((phoE or ompF) or ompN) or ompC

196. ammonia transport via diffusion (extracellular to periplasm)
   Ammonium [extracellular] <-> Ammonium [periplasm]
   Genes: ((phoE or ompF) or ompN) or ompC

197. Biotin transport via diffusion (extracellular to periplasm)
   Biotin [extracellular] <-> Biotin [periplasm]
   Genes: ((ompC or ompN) or phoE) or ompF

198. L-Prolinylglycine transport via diffusion (extracellular to periplasm)
   L-Prolinylglycine [extracellular] <-> L-Prolinylglycine [periplasm]
   Genes: ((phoE or ompF) or ompN) or ompC

199. L-homoserine transport via diffusion (extracellular to periplasm)
   L-Homoserine [extracellular] <-> L-Homoserine [periplasm]
   Genes: ((phoE or ompF) or ompN) or ompC

200. allantoin transport via diffusion (extracellular to periplasm)
   Allantoin [extracellular] <-> Allantoin [periplasm]
   Genes: ((phoE or ompF) or ompN) or ompC

201. Urea transport via diffusion (extracellular to periplasm)
   Urea [extracellular] <-> Urea [periplasm]
   Genes: ((phoE or ompF) or ompN) or ompC

202. L-phenylalanine transport via diffusion (extracellular to periplasm)
   L-Phenylalanine [extracellular] <-> L-Phenylalanine [periplasm]
   Genes: ((phoE or ompF) or ompN) or ompC

203. N-Acetyl-D-glucosamine transport via diffusion (extracellular to periplasm)
   N-Acetyl-D-glucosamine [extracellular] <-> N-Acetyl-D-glucosamine [periplasm]
   Genes: ((phoE or ompF) or ompN) or ompC

204. Dimethyl sulfide transport via diffusion (extracellular to periplasm)
   Dimethyl sulfide [extracellular] <-> Dimethyl sulfide [periplasm]
   Genes: ((phoE or ompF) or ompN) or ompC

205. Manganese (Mn+2) transport via diffusion (extracellular to periplasm)
   Mn2+ [extracellular] <-> Mn2+ [periplasm]
   Genes: ((phoE or ompF) or ompN) or ompC

206. alpha-ketoglutarate transport via diffusion (extracellular to periplasm)
   2-Oxoglutarate [extracellular] <-> 2-Oxoglutarate [periplasm]
   Genes: ((phoE or ompF) or ompN) or ompC

207. cytosine transport via diffusion (extracellular to periplasm)
   Cytosine [extracellular] <-> Cytosine [periplasm]
   Genes: ((phoE or ompF) or ompN) or ompC

208. lipoate transport via diffusion (extracellular to periplasm)
   Lipoate [extracellular] <-> Lipoate [periplasm]
   Genes: ((ompN or ompC) or ompF) or phoE

209. L-alanyl-D-glutamate transport via diffusion (extracellular to periplasm)
   L-alanine-D-glutamate [extracellular] <-> L-alanine-D-glutamate [periplasm]
   Genes: ((ompC or ompN) or phoE) or ompF

210. D-glycerate transport via diffusion (extracellular to periplasm)
   (R)-Glycerate [extracellular] <-> (R)-Glycerate [periplasm]
   Genes: ((phoE or ompF) or ompN) or ompC

211. H2O transport via diffusion (extracellular to periplasm)
   H2O [extracellular] <-> H2O [periplasm]
   Genes: ((((((spontaneous or ompA) or ompL) or ompC) or phoE) or ompG) or ompN) or ompF

212. L-lysine transport via diffusion (extracellular to periplasm)
   L-Lysine [extracellular] <-> L-Lysine [periplasm]
   Genes: ((phoE or ompF) or ompN) or ompC

213. Orotate transport via diffusion (extracellular to periplasm)
   Orotate [extracellular] <-> Orotate [periplasm]
   Genes: ((ompC or ompN) or ompF) or phoE

214. formate transport via diffusion (extracellular to periplasm)
   Formate [extracellular] <-> Formate [periplasm]
   Genes: ((phoE or ompF) or ompN) or ompC

215. chitobiose transport via diffusion (extracellular to periplasm)
   N,N'-diacetylchitobiose [extracellular] <-> N,N'-diacetylchitobiose [periplasm]
   Genes: ((ompC or ompF) or ompN) or phoE

216. phosphate transport via diffusion (extracellular to periplasm)
   Phosphate [extracellular] <-> Phosphate [periplasm]
   Genes: ((phoE or ompF) or ompN) or ompC

217. dopamine transport via diffusion (extracellular to periplasm)
   Dopamine [extracellular] <-> Dopamine [periplasm]
   Genes: ((phoE or ompF) or ompN) or ompC

218. hydrogen peroxide transport via diffusion (external)
   Hydrogen peroxide [extracellular] <-> Hydrogen peroxide [periplasm]
   Genes: ((phoE or ompF) or ompN) or ompC

219. Acetate transport via diffusion (extracellular to periplasm)
   Acetate [extracellular] <-> Acetate [periplasm]
   Genes: ((phoE or ompF) or ompN) or ompC

220. dihydroxyphenylacetaldehyde transport via diffusion (extracellular to periplasm)
   3,4-Dihydroxyphenylacetaldehyde [extracellular] <-> 3,4-Dihydroxyphenylacetaldehyde [periplasm]
   Genes: ((phoE or ompF) or ompN) or ompC

221. ethanol transport via diffusion (extracellular to periplasm)
   Ethanol [extracellular] <-> Ethanol [periplasm]
   Genes: ((phoE or ompF) or ompN) or ompC

222. magnesium (Mg+2) transport via diffusion (extracellular to periplasm)
   magnesium [extracellular] <-> magnesium [periplasm]
   Genes: ((phoE or ompF) or ompN) or ompC

223. calcium (Ca+2) transport via diffusion (extracellular to periplasm), EC 3.6.3.8
   Calcium [extracellular] <-> Calcium [periplasm]
   Genes: ((phoE or ompF) or ompN) or ompC

224. D-glucosamine transport via diffusion (extracellular to periplasm)
   D-Glucosamine [extracellular] <-> D-Glucosamine [periplasm]
   Genes: ((phoE or ompF) or ompN) or ompC

225. L-serine transport via diffusion (extracellular to periplasm)
   L-Serine [extracellular] <-> L-Serine [periplasm]
   Genes: ((phoE or ompF) or ompN) or ompC

226. D-Malate transport via diffusion (extracellular to periplasm)
   D-Malate [extracellular] <-> D-Malate [periplasm]
   Genes: ((ompC or ompN) or phoE) or ompF

227. Cyanide transport via diffusion (extracellular to periplasm)
   Hydrogen cyanide [extracellular] <-> Hydrogen cyanide [periplasm]
   Genes: ((phoE or ompF) or ompN) or ompC

228. dTMP transport via diffusion (extracellular to periplasm)
   dTMP [extracellular] <-> dTMP [periplasm]
   Genes: ((phoE or ompF) or ompN) or ompC

229. Ribose 5-phosphate transport via diffusion (extracellular to periplasm)
   alpha-D-Ribose 5-phosphate [extracellular] <-> alpha-D-Ribose 5-phosphate [periplasm]
   Genes: ((phoE or ompF) or ompN) or ompC

230. D-galactonate transport via diffusion (extracellular to periplasm)
   D-Galactonate [extracellular] <-> D-Galactonate [periplasm]
   Genes: ((phoE or ompF) or ompN) or ompC

231. D-glucose 1-phosphate transport via diffusion
   D-Glucose 1-phosphate [extracellular] <-> D-Glucose 1-phosphate [periplasm]
   Genes: ((phoE or ompF) or ompN) or ompC

232. dCMP transport via diffusion (extracellular to periplasm)
   dCMP [extracellular] <-> dCMP [periplasm]
   Genes: ((phoE or ompF) or ompN) or ompC

233. phospho-L-threonine transport via diffusion (extracellular to periplasm)
   L-Threonine O-3-phosphate [extracellular] <-> L-Threonine O-3-phosphate [periplasm]
   Genes: ((phoE or ompF) or ompN) or ompC

234. Dimethyl sulfoxide transport via diffusion (extracellular to periplasm)
   Dimethyl sulfoxide [extracellular] <-> Dimethyl sulfoxide [periplasm]
   Genes: ((phoE or ompF) or ompN) or ompC

235. UDP-D-glucuronate transport via diffusion (extracellular to periplasm)
   UDP-D-glucuronate [extracellular] <-> UDP-D-glucuronate [periplasm]
   Genes: ((phoE or ompF) or ompN) or ompC

236. nitrate transport via diffusion (extracellular to periplasm)
   Nitrate [extracellular] <-> Nitrate [periplasm]
   Genes: ((ompN or phoE) or ompF) or ompC

237. iron (III) transport via diffusion (extracellular to periplasm)
   Fe3+ [extracellular] <-> Fe3+ [periplasm]
   Genes: ((phoE or ompF) or ompN) or ompC

238. (R)-Propane-1,2-diol transport via diffusion (extracellular to periplasm)
   (R)-Propane-1,2-diol [extracellular] <-> (R)-Propane-1,2-diol [periplasm]
   Genes: ((phoE or ompF) or ompN) or ompC

239. 3-(3-hydroxyphenyl)propionate transport via diffusion (extracellular to periplasm)
   3-(3-hydroxy-phenyl)propionate [extracellular] <-> 3-(3-hydroxy-phenyl)propionate [periplasm]
   Genes: ((ompF or ompN) or ompC) or phoE

240. 2-dehydro-3-deoxy-D-gluconate transport via diffusion (extracellular to periplasm)
   2-Dehydro-3-deoxy-D-gluconate [extracellular] <-> 2-Dehydro-3-deoxy-D-gluconate [periplasm]
   Genes: ((ompF or ompN) or ompC) or phoE

241. h2s transport via diffusion (extracellular to periplasm)
   Hydrogen sulfide [extracellular] <-> Hydrogen sulfide [periplasm]
   Genes: ((phoE or ompF) or ompN) or ompC

242. trehalose transport via diffusion (extracellular to periplasm)
   Trehalose [extracellular] <-> Trehalose [periplasm]
   Genes: ((phoE or ompF) or ompN) or ompC

243. D-sorbitol transport via diffusion (extracellular to periplasm)
   D-Sorbitol [extracellular] <-> D-Sorbitol [periplasm]
   Genes: ((phoE or ompF) or ompN) or ompC

244. sulfite transport via diffusion (extracellular to periplasm)
   Sulfite [extracellular] <-> Sulfite [periplasm]
   Genes: ((phoE or ompF) or ompN) or ompC

245. L-tryptophan transport via diffusion (extracellular to periplasm)
   L-Tryptophan [extracellular] <-> L-Tryptophan [periplasm]
   Genes: ((phoE or ompF) or ompN) or ompC

246. Hexanoate transport via diffusion (extracellular to periplasm)
   Hexanoate (n-C6:0) [extracellular] <-> Hexanoate (n-C6:0) [periplasm]
   Genes: ((ompC or phoE) or ompF) or ompN

247. L-histidine transport via diffusion (extracellular to periplasm)
   L-Histidine [extracellular] <-> L-Histidine [periplasm]
   Genes: ((phoE or ompF) or ompN) or ompC

248. mercury (Hg+2) transport via diffusion (extracellular to periplasm)
   Hg2+ [extracellular] <-> Hg2+ [periplasm]
   Genes: ((phoE or ompF) or ompN) or ompC

249. Minocycline transport via diffusion (extracellular to periplasm)
   minocycline [extracellular] <-> minocycline [periplasm]
   Genes: ((ompN or ompC) or ompF) or phoE

250. 2-O-alpha-mannosyl-D-glycerate transport via diffusion (extracellular to periplasm)
   2(alpha-D-Mannosyl)-D-glycerate [extracellular] <-> 2(alpha-D-Mannosyl)-D-glycerate [periplasm]
   Genes: ((phoE or ompF) or ompN) or ompC

251. phenethylacetaldehyde transport via diffusion (extracellular to periplasm)
   Phenylacetaldehyde [extracellular] <-> Phenylacetaldehyde [periplasm]
   Genes: ((phoE or ompF) or ompN) or ompC

252. glycerophosphserine transport via diffusion (extracellular to periplasm)
   Glycerophosphoserine [extracellular] <-> Glycerophosphoserine [periplasm]
   Genes: ((phoE or ompF) or ompN) or ompC

253. 5-Dehydro-D-gluconate transport via diffusion (extracellular to periplasm)
   5-Dehydro-D-gluconate [extracellular] <-> 5-Dehydro-D-gluconate [periplasm]
   Genes: ((phoE or ompF) or ompC) or ompN

254. Thiocyanate transport via diffusion (extracellular to periplasm)
   Thiocyanate [extracellular] <-> Thiocyanate [periplasm]
   Genes: ((phoE or ompF) or ompN) or ompC

255. 3CMP transport via diffusion (extracellular to periplasm)
   3'-cmp [extracellular] <-> 3'-cmp [periplasm]
   Genes: ((phoE or ompF) or ompN) or ompC

256. citrate transport via diffusion (extracellular to periplasm)
   Citrate [extracellular] <-> Citrate [periplasm]
   Genes: ((phoE or ompF) or ompN) or ompC

257. putrescine transport via diffusion (extracellular to periplasm)
   Putrescine [extracellular] <-> Putrescine [periplasm]
   Genes: ((phoE or ompF) or ompN) or ompC

258. D-lactate transport via diffusion (extracellular to periplasm)
   D-Lactate [extracellular] <-> D-Lactate [periplasm]
   Genes: ((phoE or ompF) or ompN) or ompC

259. Glycerol-2-phosphate transport via diffusion (extracellular to periplasm)
   Glycerol 2-phosphate [extracellular] <-> Glycerol 2-phosphate [periplasm]
   Genes: ((ompC or phoE) or ompF) or ompN

260. D-mannose transport via diffusion (extracellular to periplasm)
   D-Mannose [extracellular] <-> D-Mannose [periplasm]
   Genes: ((phoE or ompF) or ompN) or ompC

261. S-methyl-L-methionine transport via diffusion (extracellular to periplasm)
   S-Methyl-L-methionine [extracellular] <-> S-Methyl-L-methionine [periplasm]
   Genes: ((phoE or ompF) or ompN) or ompC

262. D-carnitine transport via diffusion (extracellular to periplasm)
   D-Carnitine [extracellular] <-> D-Carnitine [periplasm]
   Genes: ((ompN or ompC) or ompF) or phoE

263. Butyrate transport via diffusion (extracellular to periplasm)
   Butyrate (n-C4:0) [extracellular] <-> Butyrate (n-C4:0) [periplasm]
   Genes: ((phoE or ompF) or ompN) or ompC

264. N-acetylmuramate transport via diffusion (extracellular to periplasm)
   N-Acetylmuramate [extracellular] -> N-Acetylmuramate [periplasm]
   Genes: ((phoE or ompF) or ompN) or ompC

265. dIMP transport via diffusion (extracellular to periplasm)
   dIMP [extracellular] <-> dIMP [periplasm]
   Genes: ((phoE or ompF) or ompN) or ompC

266. deoxyguanosine transport via diffusion (extracellular to periplasm)
   Deoxyguanosine [extracellular] <-> Deoxyguanosine [periplasm]
   Genes: ((phoE or ompF) or ompN) or ompC

267. zinc (Zn+2) transport via diffusion (extracellular to periplasm)
   Zinc [extracellular] <-> Zinc [periplasm]
   Genes: ((phoE or ompF) or ompN) or ompC

268. Doxorubicin transport via diffusion (extracellular to periplasm)
   doxorubicin [extracellular] <-> doxorubicin [periplasm]
   Genes: ((ompN or ompC) or ompF) or phoE

269. copper (Cu+1) transport via diffusion (extracellular to periplasm)
   Cu+ [extracellular] <-> Cu+ [periplasm]
   Genes: ((phoE or ompF) or ompN) or ompC

270. L-arabinose transport via diffusion (extracellular to periplasm)
   L-Arabinose [extracellular] <-> L-Arabinose [periplasm]
   Genes: ((phoE or ompF) or ompN) or ompC